Methane metabolism (AlexandruMihai18/Cellular-Signaling-Benchmark), a genome-scale metabolic model of an organism or community that the file does not name: subsystems with one or two reactions
The model file names no subsystems; reactions are grouped by the subsystem or pathway that their identifiers have in BiGG, VMH, KEGG or MetaCyc, so a group may be only a fragment of its pathway.

1. rn:R00604
   Formaldehyde => Formate  (methane metabolism)
2. rn:R00614
   Formaldehyde => Formate + Methanol  (methane metabolism)
Subsystem: Chloroalkane and chloroalkene degradation

1. rn:R00199
   Pyruvate => Phosphoenolpyruvate  (methane metabolism)
2. rn:R00345
   Phosphoenolpyruvate => Oxaloacetate  (methane metabolism)
Subsystem: Pyruvate metabolism

1. rn:R00342
   Oxaloacetate => L-Malate  (methane metabolism)
Subsystem: Citrate cycle (TCA cycle)

1. rn:R08572
   Glycerate => 2-Phospho-D-glycerate  (methane metabolism)
2. rn:R05338
   Formaldehyde + D-Ribulose5-phosphate => D-arabino-6-Phospho-hex-3-ulose  (methane metabolism)
Subsystem: Pentose phosphate pathway

1. rn:R01011
   Glycerone => Glycerone-phosphate  (methane metabolism)
Subsystem: Glycerolipid metabolism

1. rn:R00230
   Acetyl-CoA <=> Acetylphosphate  (methane metabolism)
2. rn:R00315
   Acetate <=> Acetylphosphate  (methane metabolism)
Subsystem: Taurine and hypotaurine metabolism

1. rn:R07136
   (2R)-3-Sulfolactate => 3-Sulfopyruvate  (methane metabolism)
Subsystem: Cysteine and methionine metabolism

1. rn:R00736
   L-Tyrosine => Tyramine  (methane metabolism)
Subsystem: Tyrosine metabolism